Sulfoquinovose metabolism - Clostridium sp. BNL1100
KEGG pathway clb00566
Organism: Clostridium sp. BNL1100 (Prokaryotes > Bacteria > Clostridia > Clostridium)
Derived from the reference map by orthology, which does not show that the pathway is active here.

[Sulfoquinovose degradation, beta-sulfoquinovose => isethionate (module M01052, partly present)]
1) 6-Sulfo-beta-D-quinovose => 6-Deoxy-6-sulfo-D-fructose. Reaction R10765. No gene is listed for this step.
2) 6-Deoxy-6-sulfo-D-fructose => 4-Deoxy-4-sulfo-D-erythrose + D-Xylulose 5-phosphate. 6-Deoxy-6-sulfo-D-fructose + D-Glyceraldehyde 3-phosphate <=> D-Xylulose 5-phosphate + 4-Deoxy-4-sulfo-D-erythrose (R13000, EC 2.2.1.15). Catalysed by 6-deoxy-6-sulfo-D-fructose transketolase subunit SqwG: Clo1100_2828; 6-deoxy-6-sulfo-D-fructose transketolase subunit SqwH: Clo1100_2827.
3) 4-Deoxy-4-sulfo-D-erythrose <=> 4-Deoxy-4-sulfo-D-erythrulose (R13008, EC 5.3.1.37). Catalysed by 4-deoxy-4-sulfo-D-erythrose isomerase: Clo1100_2826.
4) 4-Deoxy-4-sulfo-D-erythrulose => Sulfoacetaldehyde + D-Xylulose 5-phosphate. 4-Deoxy-4-sulfo-D-erythrulose + D-Glyceraldehyde 3-phosphate <=> D-Xylulose 5-phosphate + Sulfoacetaldehyde (R13001, EC 2.2.1.15). Catalysed by 6-deoxy-6-sulfo-D-fructose transketolase subunit SqwG: Clo1100_2828; 6-deoxy-6-sulfo-D-fructose transketolase subunit SqwH: Clo1100_2827.
5) Sulfoacetaldehyde => 2-Hydroxyethanesulfonate. 2-Hydroxyethanesulfonate + NAD+ <=> Sulfoacetaldehyde + NADH + H+ (R13009, EC 1.1.1.433). Catalysed by sulfoacetaldehyde reductase (NADH): Clo1100_2829.

[Further reactions]
- Links 6-Deoxy-6-sulfo-D-fructose and (2S)-3-Sulfolactaldehyde. 6-Deoxy-6-sulfo-D-fructose + D-Glyceraldehyde 3-phosphate <=> (2S)-3-Sulfolactaldehyde + beta-D-Fructose 6-phosphate (R12731, EC 2.2.1.14). Catalysed by 6-deoxy-6-sulfo-D-fructose transaldolase: Clo1100_2825.

[Other genes on the map]
- Clo1100_2816: family 31 glycosyl hydrolase, alpha-glucosidase [K15922; EC 3.2.1.199]
